biomass (sysbiolux/ISB705MetabolicNetworkModeling): Glycine, serine, alanine, and threonine metabolism
Organism: Homo sapiens
22 reactions and 25 genes.

1. "Glycine Hydroxymethyltransferase, Reversible, Mitochondrial" (GHMT2rm), EC 2.1.2.1
   Tetrahydrofolic acid + L-Serine <=> H2O + Glycine + "5,10-Methylene-THF"  (mitochondrion)
   Genes: SHMT2 or SHMT1

2. 5-Aminolevulinate Synthase (ALASm), EC 2.3.1.37
   Hydrogen Ion + Succinyl-CoA + Glycine => CoA + CO2 + 5-Aminolevulinic acid  (mitochondrion)
   Genes: ALAS2 or GCAT or ALAS1 or ALAS1

3. "Glycine-Cleavage Complex (Lipoamide), Mitochondrial" (GCC2am), EC 1.4.4.2
   Hydrogen Ion + Glycine + Lipoamide <=> CO2 + S-aminomethyldihydrolipoamide  (mitochondrion)
   Genes: AMT and DLD and GLDC and GCSH

4. "Glycine-Cleavage System (Lipoamide) Irreversible, Mitochondrial" (GCC2bim), EC 2.1.2.10
   Tetrahydrofolic acid + S-aminomethyldihydrolipoamide => Ammonia + "5,10-Methylene-THF" + Dihydrolipoamide  (mitochondrion)
   Genes: AMT and DLD and GLDC and GCSH

5. "Glycine-Cleavage Complex (Lipoamide), Mitochondrial" (GCC2cm), EC 1.8.1.-, 1.8.1.4
   NAD + Dihydrolipoamide <=> Hydrogen Ion + NADH + Lipoamide  (mitochondrion)
   Genes: AMT and DLD and GLDC and GCSH

6. "Glycine-Cleavage Complex (Lipoylprotein), Mitochondrial" (GCCam), EC 1.4.4.2
   Hydrogen Ion + Glycine + Lipoylprotein <=> CO2 + S-Aminomethyldihydrolipoylprotein  (mitochondrion)
   Genes: AMT and DLD and GLDC and GCSH

7. "Glycine-Cleavage Complex (Lipoylprotein) Irreversible, Mitochondrial" (GCCbim), EC 2.1.2.10
   Tetrahydrofolic acid + S-Aminomethyldihydrolipoylprotein => Ammonia + "5,10-Methylene-THF" + Dihydrolipolprotein  (mitochondrion)
   Genes: AMT and DLD and GLDC and GCSH

8. "Glycine-Cleavage Complex (Lipoylprotein), Mitochondrial" (GCCcm), EC 1.8.1.4
   NAD + Dihydrolipolprotein <=> Hydrogen Ion + NADH + Lipoylprotein  (mitochondrion)
   Genes: AMT and DLD and GLDC and GCSH

9. Glycine N-Acyltransferase (RE2111M)
   3-Methylcrotonyl-CoA + Glycine <=> Hydrogen Ion + CoA + 3-Methylcrotonoylglycine  (mitochondrion)
   Genes: GLYAT

10. Glycine N-Acyltransferase (RE2427M), EC 2.3.1.13
   Isovaleryl-CoA + Glycine <=> Hydrogen Ion + CoA + Isovalerylglycine  (mitochondrion)
   Genes: GLYAT

11. Glycine N-Acyltransferase (RE2428M)
   2-Methylbutyryl-CoA + Glycine <=> Hydrogen Ion + CoA + 2-Methylbutyrylglycine  (mitochondrion)
   Genes: GLYAT

12. Phosphoglycerate Dehydrogenase (PGCD), EC 1.1.1.95
   NAD + (2R)-2-Hydroxy-3-(phosphonatooxy)propanoate => Hydrogen Ion + NADH + Phosphohydroxypyruvic acid  (cytosol)
   Genes: PHGDH

13. Phosphoserine Transaminase (PSERT), EC 2.6.1.52
   L-Glutamic acid + Phosphohydroxypyruvic acid => Oxoglutaric acid + Phosphoserine  (cytosol)
   Genes: PSAT1 or PSAT1

14. Phosphoserine Phosphatase (L-Serine) (PSP_L), EC 3.1.3.3
   H2O + Phosphoserine => Phosphate + L-Serine  (cytosol)
   Genes: PSPHP1 or PSPH

15. "Glycine Hydroxymethyltransferase, Reversible" (GHMT2r), EC 2.1.2.1
   L-Serine + Tetrahydrofolic acid <=> H2O + Glycine + "5,10-Methylene-THF"  (cytosol)
   Genes: SHMT2 or SHMT1

16. P-Cumic Alcohol:NADP+ Oxidoreductase (r0553), EC 1.2.1.8
   H2O + NADP + Betaine aldehyde <=> 2 Hydrogen Ion + NADPH + Betaine  (cytosol)
   Genes: ALDH7A1

17. Betaine-Homocysteine S-Methyltransferase (BHMT), EC 2.1.1.5
   Homocysteine + Betaine => Dimethylglycine + L-Methionine  (cytosol)
   Genes: BHMT2 or BHMT

18. "N, N-Dimethylglycine:Electron-Transfer Flavoprotein Oxidoreductase (Demethylating)" (HMR_4700), EC 1.5.8.4
   Hydrogen Ion + NADPH + Formaldehyde + Sarcosine <=> H2O + NADP + Dimethylglycine  (cytosol)
   Genes: PDPR or DMGDH

19. "Sarcosine Oxidase, Peroxisomal" (SARCOXp), EC 1.5.3.1
   Oxygen + H2O + Sarcosine => Glycine + Hydrogen peroxide + Formaldehyde  (peroxisome)
   Genes: PIPOX

20. L-Threonine Deaminase (THRD_L), EC 4.3.1.19
   L-Threonine => Ammonia + 2-Ketobutyric acid  (cytosol)
   Genes: SDS or SDSL

21. HMR_4696, EC 1.1.99.1
   NAD + Choline => Hydrogen Ion + NADH + Betaine aldehyde  (cytosol)
   Genes: CHDH

22. Glycolate:Oxygen 2-Oxidoreductase (HMR_7703), EC 1.1.3.15
   Oxygen + Glycolic acid => Hydrogen peroxide + Glyoxylic acid  (cytosol)
   Genes: HAO1 or HAO2

Genes: ALAS2, GCAT, ALAS1, BHMT2, BHMT, AMT, DLD, GLDC, GCSH, SHMT2, SHMT1, PHGDH, PIPOX, ALDH7A1, GLYAT, PSAT1, PSPHP1, PSPH, SDS, SDSL, CHDH, PDPR, DMGDH, HAO1, HAO2